AGORA2 Escherichia coli P0299917 7: Pyrimidine synthesis
Organism: Escherichia coli P0299917 7
23 reactions and 17 genes.

1. Carbamoyl-Phosphate Synthase (Glutamine-Hydrolysing) (CBPS), EC 6.3.5.5
   2 ATP + L-glutamine + H2O + Bicarbonate → 2 ADP + Carbamoyl phosphate + L-glutamate + 2 H+ + phosphate  (cytosol)
   Genes: 1116053.3.26_4.peg or 1116053.3.27_1.peg

2. aspartate carbamoyltransferase (ASPCT), EC 2.1.3.2
   L-aspartate + Carbamoyl phosphate → N-Carbamoyl-L-aspartate + H+ + phosphate  (cytosol)
   Genes: 1116053.3.4660_5.peg

3. Dihydroorotase (DHORTS), EC 3.5.2.3
   (S)-dihydroorotate + H2O ⇌ N-Carbamoyl-L-aspartate + H+  (cytosol)
   Genes: 1116053.3.1266_6.peg

4. CTP Synthase (Glutamine) (CTPS2), EC 6.3.4.2
   ATP + L-glutamine + H2O + UTP → ADP + CTP + L-glutamate + 2 H+ + phosphate  (cytosol)
   Genes: 1116053.3.3055_19.peg

5. dihydoorotic acid dehydrogenase (quinone8) (DHORD2), EC 1.3.5.2
   (S)-dihydroorotate + Ubiquinone-8 → Orotate + Ubiquinol-8  (cytosol)
   Genes: 1116053.3.1115_7.peg

6. Orotidine-5-phosphate pyrophosphate phosphoribosyltransferase (OROTPT), EC 2.4.2.10
   Orotate + 5-Phospho-alpha-D-ribose 1-diphosphate → Orotidine 5-phosphate + Diphosphate  (cytosol)
   Genes: 1116053.3.4024_13.peg

7. Orotidine-5-Phosphate Decarboxylase (OMPDC), EC 4.1.1.23
   H+ + Orotidine 5-phosphate → CO2 + UMP  (cytosol)
   Genes: 1116053.3.1476_14.peg

8. dihydroorotic acid (menaquinone-8) (DHORD5), EC 1.3.5.2
   (S)-dihydroorotate + Menaquinone 8 → Menaquinol 8 + Orotate  (cytosol)
   Genes: 1116053.3.1115_7.peg

9. Uridine Kinase (ATP:Uridine) (URIK1), EC 2.7.1.213, 2.7.1.48
   ATP + Uridine → ADP + H+ + UMP  (cytosol)
   Genes: ECP02999177_RS11965

10. cytidine kinase (dCTP:Cytidine) (URIK10), EC 2.7.1.48
   Cytidine + dCTP → CMP + dCDP + H+  (cytosol)
   Genes: ECP02999177_RS11965

11. cytidine kinase (dUTP:Cytidine) (URIK11), EC 2.7.1.48
   Cytidine + dUTP → CMP + dUDP + H+  (cytosol)
   Genes: ECP02999177_RS11965

12. cytidine kinase (dATP:Cytidine) (URIK12), EC 2.7.1.48
   Cytidine + dATP → CMP + dADP + H+  (cytosol)
   Genes: ECP02999177_RS11965

13. cytidine kinase (dGTP:Cytidine) (URIK13), EC 2.7.1.48
   Cytidine + dGTP → CMP + dGDP + H+  (cytosol)
   Genes: ECP02999177_RS11965

14. cytidine kinase (dTTP:Cytidine) (URIK14), EC 2.7.1.48
   Cytidine + dTTP → CMP + dTDP + H+  (cytosol)
   Genes: ECP02999177_RS11965

15. uridine kinase (GTP:Uridine) (URIK2), EC 2.7.1.48
   GTP + Uridine → GDP + H+ + UMP  (cytosol)
   Genes: ECP02999177_RS11965

16. uridine kinase (ITP:Uridine) (URIK3), EC 2.7.1.48
   ITP(3-) + Uridine → H+ + IDP(3-) + UMP  (cytosol)
   Genes: ECP02999177_RS11965

17. uridine kinase (UTP:Uridine) (URIK4), EC 2.7.1.48
   Uridine + UTP → H+ + UDP + UMP  (cytosol)
   Genes: ECP02999177_RS11965

18. uridine kinase (dCTP:Uridine) (URIK5), EC 2.7.1.48
   dCTP + Uridine → dCDP + H+ + UMP  (cytosol)
   Genes: ECP02999177_RS11965

19. uridine kinase (dUTP:Uridine) (URIK6), EC 2.7.1.48
   dUTP + Uridine → dUDP + H+ + UMP  (cytosol)
   Genes: ECP02999177_RS11965

20. uridine kinase (dATP:Uridine) (URIK7), EC 2.7.1.48
   dATP + Uridine → dADP + H+ + UMP  (cytosol)
   Genes: ECP02999177_RS11965

21. uridine kinase (dGTP:Uridine) (URIK8), EC 2.7.1.48
   dGTP + Uridine → dGDP + H+ + UMP  (cytosol)
   Genes: ECP02999177_RS11965

22. uridine kinase (dTTP:Uridine) (URIK9), EC 2.7.1.48
   dTTP + Uridine → dTDP + H+ + UMP  (cytosol)
   Genes: ECP02999177_RS11965

23. yUMP synthetase (YUMPS), EC 4.2.1.70
   alpha-D-Ribose 5-phosphate + uracil ⇌ H2O + Pseudouridine 5-phosphate  (cytosol)
   Genes: (ECP02999177_RS13190 and ECP02999177_RS17770) or (ECP02999177_RS06545 and ECP02999177_RS06800 and ECP02999177_RS12555 and ECP02999177_RS00270 and ECP02999177_RS14545 and ECP02999177_RS07375)